One subsystem of Path2Models BMID000000142703, a genome-scale metabolic model of Psychroflexus torquis (strain ATCC 700755 / ACAM 623): 3 reactions and 5 genes.
The model assigns no subsystems; reactions are grouped by the KEGG pathway of their KEGG reaction, so a group may be only a fragment of its pathway. Arrows are two-way because the pipeline did not curate directions.

1. D-Ribulose-5-phosphate 3-epimerase, EC 5.1.3.1
   D-xylulose 5-phosphate(2-) <-> D-ribulose 5-phosphate(2-)  (intracellular)
   Genes: P700755_003105

2. UDP-glucose:NAD+ 6-oxidoreductase, EC 1.1.1.22
   H2O + UDP-D-glucose(2-) + 2 NAD(+) <-> 3 H(+) + 2 NADH(2-) + UDP-alpha-D-glucuronate(3-)  (intracellular)
   Genes: P700755_001652 or P700755_001656 or P700755_002090

3. 2,5-dioxopentanoate:NADP+ 5-oxidoreductase, EC 1.2.1.-, 1.2.1.26, 1.2.1.3
   H2O + NADP(+) + 2,5-dioxopentanoate <-> 2 H(+) + 2-oxoglutarate + NADPH  (intracellular)
   Genes: P700755_001767

Genes: P700755_003105, P700755_001652, P700755_001656, P700755_002090, P700755_001767

Subsystem: Pentose and glucuronate interconversions